AGORA2 Escherichia coli 99 0670: Miscellaneous
Organism: Escherichia coli 99 0670
16 reactions and 32 genes.

- ADP + beta-L-Aldose 1-phosphate <-> ADP-aldose + phosphate in the cytosol. ADP:alpha-D-aldose-1-phosphate adenylyltransferase, encoded by WP_001090366.1.
- Amide + H2O <-> R total + Ammonium in the cytosol. Amide hydrolase, encoded by BC77_RS01525 or WP_001301638.1.
- 2,3-bisphosphonato-D-glycerate(5-) + ATP + H+ <-> ADP + Cyclic 2,3-bisphospho-D-glycerate + phosphate in the cytosol. cyclic 2,3-diphosphoglycerate synthase, encoded by WP_001219242.1 or BC77_RS07240.
- L-arginine + Glyceraldehyde 3-phosphate <-> H+ + L-N2-(2-Carboxyethyl)arginine + phosphate in the cytosol. D-Glyceraldehyde 3-phosphate phosphatase, encoded by BC77_RS05060 or WP_000357265.1.
- CO2 + H2O <-> H+ + Bicarbonate in the cytosol. Carboxylic Acid Dissociation (EC 4.2.1.1), encoded by (BC77_RS22065 or WP_000658652.1 or BC77_RS20845) or WP_000651595.1.
- Peptidylproline-(Omega=0) <-> Peptidylproline-(Omega=180) in the cytosol. Peptidylproline Cis-Trans-Isomerase (EC 5.2.1.8), encoded by WP_000861334.1.
- N-Substituted-Aminoacyl-tRNA + H2O -> N-Substituted-Amino-Acid + tRNA in the cytosol. Aminoacyl-tRNA Aminoacylhydrolase (EC 3.1.1.29), encoded by BC77_RS01995.
- Peptide-2-[3-Carboxy-3-(Methylammonio)Propyl]-L-Histidine + S-Adenosyl-L-homocysteine + H+ <-> Peptide-2-(3-Carboxy-3-Aminopropyl)-L-Histidine + S-Adenosyl-L-methionine in the cytosol. S-Adenosyl-L-Methionine:2- (3-Carboxy-3-Aminopropyl)-L-Histidine Methyltransferase (EC 2.1.1.98), encoded by BC77_RS16315 or WP_000068725.1 or WP_000838077.1.
- 2-Hydroxymethylnaphthalene + NAD+ <-> 2-Naphthaldehyde + H+ + NADH in the cytosol. alcohol:NAD+ oxidoreductase, encoded by BC77_RS00020 or BC77_RS20905 or BC77_RS23395 or BC77_RS23825 or BC77_RS14960 or BC77_RS03270.
- 1-Hydroxymethylnaphthalene + NAD+ <-> 1-Naphthaldehyde + H+ + NADH in the cytosol. alcohol:NAD+ oxidoreductase, encoded by BC77_RS14960 or BC77_RS03270 or BC77_RS00020 or BC77_RS20905 or BC77_RS23395 or BC77_RS23825.
- H2O + Phosphate monoester <-> H+ + alcohol + phosphate in the cytosol. Orthophosphoric-monoester phosphohydrolase (alkaline optimum), encoded by WP_000985542.1 or WP_000114286.1.
- NAD+ + Peptide diphthamide <-> H+ + Nicotinamide + Peptide N-(ADP-D-ribosyl)diphthamide in the cytosol. NAD+:peptide-diphthamide N-(ADP-D-ribosyl)transferase, encoded by WP_001695089.1 or BC77_RS22765.
- Primary alcohol + NAD+ <-> Aldehyde + H+ + NADH in the cytosol. primary_alcohol:NAD+ oxidoreductase, encoded by BC77_RS03270 or BC77_RS14960 or BC77_RS23395 or BC77_RS23825 or BC77_RS20905 or BC77_RS00020.
- [Acetyl-CoA carboxylase] phosphate + H2O <-> [Acetyl-CoA carboxylase] + H+ + phosphate in the cytosol. [Acetyl-CoA carboxylase] phosphate phosphohydrolase, encoded by WP_000057871.1 or WP_000482901.1.
- Hydrogen peroxide + methanol -> formaldehyde + 2 H2O in the cytosol. Peroxidase (Multiple Substrates) (EC 1.11.1.21, 1.11.1.6, 1.11.1.7), encoded by (BC77_RS21335 or BC77_RS12505 or WP_000488340.1 or BC77_RS01590) or (BC77_RS01590 or BC77_RS21335).
- Secondary alcohol + NAD+ <-> H+ + Ketone + NADH in the cytosol. Secondary_alcohol:NAD+ oxidoreductase, encoded by BC77_RS14960 or BC77_RS03270 or BC77_RS00020 or BC77_RS20905 or BC77_RS23395 or BC77_RS23825.

Genes: WP_001090366.1, BC77_RS01525, WP_001301638.1, WP_001219242.1, BC77_RS07240, BC77_RS05060, WP_000357265.1, BC77_RS22065, WP_000658652.1, BC77_RS20845, WP_000651595.1, WP_000861334.1, BC77_RS01995, BC77_RS16315, WP_000068725.1, WP_000838077.1, BC77_RS00020, BC77_RS20905, BC77_RS23395, BC77_RS23825, BC77_RS14960, BC77_RS03270, WP_000985542.1, WP_000114286.1, WP_001695089.1, BC77_RS22765, WP_000057871.1, WP_000482901.1, BC77_RS21335, BC77_RS12505, WP_000488340.1, BC77_RS01590